143 (SBRG/bigg_models): Tyrosine, Tryptophan, and Phenylalanine Metabolism
Organism: an organism or community that the file does not name
23 reactions and 24 genes.

1. 3-deoxy-D-arabino-heptulosonate 7-phosphate synthetase (DDPA), EC 2.5.1.54
   H2O + Phosphoenolpyruvate + D-Erythrose 4-phosphate => Phosphate + 2-Dehydro-3-deoxy-D-arabino-heptonate 7-phosphate  (cytosol)
   Genes: ECP_2602 or ECP_0765 or ECP_1652

2. 3-dehydroquinate synthase (DHQS), EC 4.2.3.4
   2-Dehydro-3-deoxy-D-arabino-heptonate 7-phosphate => Phosphate + 3-Dehydroquinate  (cytosol)
   Genes: ECP_3475

3. 3-dehydroquinate dehydratase, irreversible (DHQTi), EC 4.2.1.10
   3-Dehydroquinate => H2O + 3-Dehydroshikimate  (cytosol)
   Genes: ECP_1640

4. Shikimate dehydrogenase (SHK3Dr), EC 1.1.1.25, 1.1.1.282
   3-Dehydroshikimate + NADPH + H+ <=> NADP+ + Shikimate  (cytosol)
   Genes: ECP_1639 or ECP_3369

5. Shikimate kinase (SHKK), EC 2.7.1.71
   ATP + Shikimate => Shikimate 5-phosphate + ADP + H+  (cytosol)
   Genes: ECP_3476 or ECP_0447

6. 3-phosphoshikimate 1-carboxyvinyltransferase (PSCVT), EC 2.5.1.19
   Shikimate 5-phosphate + Phosphoenolpyruvate <=> 5-O-(1-Carboxyvinyl)-3-phosphoshikimate + Phosphate  (cytosol)
   Genes: ECP_0919

7. Chorismate synthase (CHORS), EC 4.2.3.5
   5-O-(1-Carboxyvinyl)-3-phosphoshikimate => chorismate + Phosphate  (cytosol)
   Genes: ECP_2368

8. Anthranilate synthase (ANS), EC 4.1.3.27
   L-Glutamine + chorismate => Anthranilate + H+ + Pyruvate + L-Glutamate  (cytosol)
   Genes: ECP_1311 and ECP_1312

9. Acetyl-CoA:anthranilate acetyltransferase (ACANTHAT)
   Anthranilate + Acetyl-CoA => CoA + N-Acetylanthranilate  (cytosol)
   Genes: ECP_1465

10. Anthranilate phosphoribosyltransferase (ANPRT), EC 2.4.2.18
   Anthranilate + 5-Phospho-alpha-D-ribose 1-diphosphate => Diphosphate + N-(5-Phospho-D-ribosyl)anthranilate  (cytosol)
   Genes: ECP_1311

11. Phosphoribosylanthranilate isomerase (irreversible) (PRAIi), EC 5.3.1.24
   N-(5-Phospho-D-ribosyl)anthranilate => 1-(2-Carboxyphenylamino)-1-deoxy-D-ribulose 5-phosphate  (cytosol)
   Genes: ECP_1310

12. Indole-3-glycerol-phosphate synthase (IGPS), EC 4.1.1.48
   1-(2-Carboxyphenylamino)-1-deoxy-D-ribulose 5-phosphate + H+ => H2O + CO2 + C'-(3-Indolyl)-glycerol 3-phosphate  (cytosol)
   Genes: ECP_1310

13. Tryptophan synthase (indoleglycerol phosphate) (TRPS1), EC 4.2.1.20
   L-Serine + C'-(3-Indolyl)-glycerol 3-phosphate => H2O + Glyceraldehyde 3-phosphate + L-Tryptophan  (cytosol)
   Genes: ECP_1308 and ECP_1309

14. Tryptophanase (L-tryptophan) (TRPAS2), EC 4.1.99.1
   H2O + L-Tryptophan <=> Pyruvate + Indole + Ammonium  (cytosol)
   Genes: ECP_3908

15. Tryptophan synthase (indole) (TRPS2), EC 4.2.1.122, 4.2.1.20
   L-Serine + Indole => H2O + L-Tryptophan  (cytosol)
   Genes: ECP_1308 and ECP_1309

16. Tryptophan synthase (indoleglycerol phosphate) (TRPS3), EC 4.1.2.8, 4.2.1.20
   C'-(3-Indolyl)-glycerol 3-phosphate => Glyceraldehyde 3-phosphate + Indole  (cytosol)
   Genes: ECP_1308 and ECP_1309

17. Phenylalanine transaminase (PHETA1), EC 2.6.1.1, 2.6.1.5, 2.6.1.57
   2-Oxoglutarate + L-Phenylalanine <=> L-Glutamate + Phenylpyruvate  (cytosol)
   Genes: ECP_4273 or ECP_0939 or ECP_3963

18. Tyrosine transaminase (TYRTA), EC 2.6.1.1, 2.6.1.5, 2.6.1.57
   2-Oxoglutarate + L-Tyrosine <=> 3-(4-Hydroxyphenyl)pyruvate + L-Glutamate  (cytosol)
   Genes: ECP_4273 or ECP_0939

19. Chorismate mutase (CHORM), EC 5.4.99.5
   chorismate => Prephenate  (cytosol)
   Genes: ECP_2600 or ECP_2601

20. Prephenate dehydrogenase (PPND), EC 1.3.1.12
   Prephenate + NAD+ => 3-(4-Hydroxyphenyl)pyruvate + CO2 + NADH  (cytosol)
   Genes: ECP_2601

21. Prephenate dehydratase (PPNDH), EC 4.2.1.51, 4.2.1.91
   Prephenate + H+ => H2O + CO2 + Phenylpyruvate  (cytosol)
   Genes: ECP_2600

22. Quinate dehydrogenase (QUINDH), EC 1.1.1.24, 1.1.1.282
   NAD+ + Quinate <=> NADH + 3-Dehydroquinate + 2 H+  (cytosol)
   Genes: ECP_1639

23. Phospho-L-tyrosine phosphatase (periplasmic) (TYRPpp)
   Phosphotyrosine + H2O => L-Tyrosine + Phosphate  (periplasm)
   Genes: ECP_4283